One subsystem of 1122992.3 (emmamglass/bacterialvaginosis_interactions), a genome-scale metabolic model of Hoylesella timonensis 4401737 = DSM 22865 = JCM 15640: 15 reactions and 10 genes.
The model file names no subsystems; reactions are grouped by the subsystem or pathway that their identifiers have in BiGG, VMH, KEGG or MetaCyc, so a group may be only a fragment of its pathway.
Identifiers like pit:PIN17_A1822 are KEGG genes, often of other species, which seem to stand in for this genome's matching genes.

- L-Glutamate + 5-Formyltetrahydrofolate -> N-Formyl-L-glutamate + H+ + Tetrahydrofolate in the cytosol. 5-Formyltetrahydrofolate:L-glutamate N-formiminotransferase (EC 2.1.2.5), encoded by pit:PIN17_A1822.
- L-Methionyl-tRNA + 10-Formyltetrahydrofolate <-> N-Formylmethionyl-tRNA + H+ + Tetrahydrofolate in the cytosol. 10-Formyltetrahydrofolate:L-methionyl-tRNA N-formyltransferase (EC 2.1.2.9), encoded by poc:NCTC13071_01923 or thep:DYI95_004580.
- Folate + 2 NADPH + 2 H+ <-> 2 NADP + Tetrahydrofolate in the cytosol. 5,6,7,8-Tetrahydrofolate:Nadp+ Oxidoreductase (EC 1.5.1.3), encoded by peo:AS203_04925.
- NADP + Tetrahydrofolate <-> NADPH + H+ + Dihydrofolate in the cytosol. 5,6,7,8-tetrahydrofolate:NADP+ oxidoreductase (EC 1.5.1.3), encoded by peo:AS203_04925.
- Dihydrofolate + NAD <-> NADH + H+ + Folate in the cytosol. Dihydrofolate:NAD+ oxidoreductase (EC 1.5.1.3), encoded by peo:AS203_04925.
- 2 NAD + Tetrahydrofolate <-> 2 NADH + 2 H+ + Folate in the cytosol. 5,6,7,8-Tetrahydrofolate:NAD+ oxidoreductase (EC 1.5.1.3), encoded by peo:AS203_04925.
- NADP + Dihydrofolate <-> NADPH + H+ + Folate in the cytosol. Dihydrofolate:NADP+ oxidoreductase (EC 1.5.1.3), encoded by peo:AS203_04925.
- NADH + H+ + Dihydrofolate <-> NAD + Tetrahydrofolate in the cytosol. 5,6,7,8-Tetrahydrofolate:NAD+ oxidoreductase (EC 1.5.1.3), encoded by peo:AS203_04925.
- ATP + Formate + Tetrahydrofolate <-> ADP + Phosphate + 10-Formyltetrahydrofolate in the cytosol. Formate--Tetrahydrofolate Ligase (EC 6.3.4.3), encoded by pdt:Prede_0959.
- H+ + 10-Formyltetrahydrofolate <-> H2O + 5-10-Methenyltetrahydrofolate in the cytosol. Methenyltetrahydrofolate Cyclohydrolase (EC 3.5.4.9), encoded by pru:PRU_1152.
- 5-Formiminotetrahydrofolate + 2 H+ <-> 5-10-Methenyltetrahydrofolate + NH3 in the cytosol. 5-Formiminotetrahydrofolate ammonia-lyase (cyclizing) (EC 4.3.1.4), encoded by pit:PIN17_A1822.
- NADPH + 5-10-Methenyltetrahydrofolate <-> NADP + 5-10-Methylenetetrahydrofolate in the cytosol. Methylenetetrahydrofolate Dehydrogenase (Nadp+) (EC 1.5.1.5), encoded by pru:PRU_1152.
- 2 H+ + Tetrahydrofolate + N-Formyl-GAR <-> H2O + 5-10-Methenyltetrahydrofolate + GAR in the cytosol. N2-Formyl-N1-(5-phospho-D-ribosyl)glycinamide formyltransferase (EC 2.1.2.2), encoded by pru:PRU_2043.
- ATP + 5-Formyltetrahydrofolate -> ADP + Phosphate + 5-10-Methenyltetrahydrofolate in the cytosol. 5-Formyltetrahydrofolate Cyclo-Ligase (EC 6.3.3.2), encoded by lpil:LIP_0154 or pfus:ADJ77_02435.
- H+ + 5-Formyltetrahydrofolate -> H2O + 5-10-Methenyltetrahydrofolate in the cytosol. RXN-6321 (EC 2.1.2.10), encoded by peo:AS203_07175.

Subsystem: One carbon pool by folate